One subsystem of iGC535_HCO3High (cristalzucsd/Nitrosomonaseuropaea), a genome-scale metabolic model of an organism or community that the file does not name: 10 reactions and 9 genes.
The model file names no subsystems; reactions are grouped by the subsystem or pathway that their identifiers have in BiGG, VMH, KEGG or MetaCyc, so a group may be only a fragment of its pathway.

- Sedoheptulose 1,7-bisphosphate <-> Dihydroxyacetone phosphate + D-Erythrose 4-phosphate in the cytosol. Sedoheptulose 1,7-bisphosphate D-glyceraldehyde-3-phosphate-lyase (EC 4.1.2, 4.1.2.13), encoded by ALW85_RS01710.
- Glyceraldehyde 3-phosphate + Sedoheptulose 7-phosphate <-> D-Erythrose 4-phosphate + D-Fructose 6-phosphate in the cytosol. Transaldolase (EC 2.2.1.2), encoded by ALW85_RS11150.
- D-Erythrose 4-phosphate + D-Xylulose 5-phosphate <-> D-Fructose 6-phosphate + Glyceraldehyde 3-phosphate in the cytosol. Transketolase (EC 2.2.1.1), encoded by ALW85_RS01730.
- Alpha-D-Ribose 5-phosphate + D-Xylulose 5-phosphate <-> Glyceraldehyde 3-phosphate + Sedoheptulose 7-phosphate in the cytosol. Transketolase (EC 2.2.1.1), encoded by ALW85_RS01730.
- Alpha-D-Ribose 5-phosphate <-> D-Ribulose 5-phosphate in the cytosol. Ribose-5-phosphate isomerase (EC 5.3.1.6), encoded by ALW85_RS09070.
- D-Ribulose 5-phosphate <-> D-Xylulose 5-phosphate in the cytosol. Ribulose 5-phosphate 3-epimerase (EC 5.1.3.1), encoded by ALW85_RS11215.
- D-Glucose 6-phosphate + NADP+ <-> 6-phospho-D-glucono-1,5-lactone + H+ + NADPH in the cytosol. Glucose 6-phosphate dehydrogenase (EC 1.1.1.363, 1.1.1.49), encoded by ALW85_RS02105.
- 6-phospho-D-glucono-1,5-lactone + H2O -> 6-Phospho-D-gluconate + H+ in the cytosol. 6-phosphogluconolactonase (EC 3.1.1.31), encoded by ALW85_RS00190.
- 6-Phospho-D-gluconate + NADP+ -> CO2 + NADPH + D-Ribulose 5-phosphate in the cytosol. Phosphogluconate dehydrogenase (EC 1.1.1.351, 1.1.1.44), encoded by ALW85_RS02100.
- H2O + Sedoheptulose 1,7-bisphosphate -> Phosphate + Sedoheptulose 7-phosphate in the cytosol. Sedoheptulose-bisphosphatase (EC 3.1.3.11, 3.1.3.37), encoded by ALW85_RS02755.

Genes: ALW85_RS01710, ALW85_RS02100, ALW85_RS11215, ALW85_RS09070, ALW85_RS11150, ALW85_RS01730, ALW85_RS02105, ALW85_RS00190, ALW85_RS02755

Subsystem: Pentose phosphate pathway